Pathway: Biosynthesis of secondary metabolites - Chlamydia trachomatis L2b/Ams1
KEGG pathway ctrm01110
Organism: Chlamydia trachomatis L2b/Ams1 (Prokaryotes > Bacteria > Chlamydiota > Chlamydia)
Projected from a reference pathway through KEGG orthologs, so not all of it need apply to this organism.
Class: Pathway map

## Heme biosynthesis, plants and bacteria, glutamate => heme (module M00121, complete in this genome)
1. L-Glutamate <=> L-Glutamyl-tRNA(Glu). tRNA(Glu) + L-Glutamate + ATP <=> L-Glutamyl-tRNA(Glu) + Diphosphate + AMP (R05578, EC 6.1.1.17). Catalysed by glutamyl-tRNA synthetase: L2BAMS1_00464.
2. L-Glutamyl-tRNA(Glu) <=> (S)-4-Amino-5-oxopentanoate. L-Glutamyl-tRNA(Glu) + NADPH + H+ <=> (S)-4-Amino-5-oxopentanoate + tRNA(Glu) + NADP+ (R04109, EC 1.2.1.70). Catalysed by glutamyl-tRNA reductase: L2BAMS1_00696.
3. (S)-4-Amino-5-oxopentanoate <=> 5-Aminolevulinate. 5-Aminolevulinate <=> (S)-4-Amino-5-oxopentanoate (R02272, EC 5.4.3.8). Catalysed by glutamate-1-semialdehyde 2,1-aminomutase: L2BAMS1_00213.
4. 5-Aminolevulinate <=> Porphobilinogen. 2 5-Aminolevulinate <=> Porphobilinogen + 2 H2O (R00036, EC 4.2.1.24). Catalysed by porphobilinogen synthase: L2BAMS1_00664.
5. Porphobilinogen <=> Hydroxymethylbilane. 4 Porphobilinogen + H2O <=> Hydroxymethylbilane + 4 Ammonia (R00084, EC 2.5.1.61). Catalysed by hydroxymethylbilane synthase: L2BAMS1_00304.
6. Hydroxymethylbilane <=> Uroporphyrinogen III. Hydroxymethylbilane <=> Uroporphyrinogen III + H2O (R03165, EC 4.2.1.75). Catalysed by uroporphyrinogen-III synthase: L2BAMS1_00451.
7. Uroporphyrinogen III <=> Coproporphyrinogen III. Uroporphyrinogen III <=> Coproporphyrinogen III + 4 CO2 (R03197, EC 4.1.1.37). Catalysed by uroporphyrinogen decarboxylase: L2BAMS1_00791.
8. Coproporphyrinogen III <=> Protoporphyrinogen IX. Coproporphyrinogen III + 2 S-Adenosyl-L-methionine <=> Protoporphyrinogen IX + 2 CO2 + 2 L-Methionine + 2 5'-Deoxyadenosine (R06895, EC 1.3.98.3). Catalysed by oxygen-independent coproporphyrinogen III oxidase: L2BAMS1_00790.
9. Protoporphyrinogen IX <=> Protoporphyrin. Protoporphyrinogen IX + 3 Oxygen <=> Protoporphyrin + 3 Hydrogen peroxide (R03222, EC 1.3.3.4). Catalysed by protoporphyrinogen/coproporphyrinogen III oxidase: L2BAMS1_00789.
10. Protoporphyrin <=> Heme. Protoporphyrin + Fe2+ <=> Heme + 2 H+ (R00310, EC 4.98.1.1). Catalysed by protoporphyrin/coproporphyrin ferrochelatase: L2BAMS1_00509.

## Shikimate pathway, phosphoenolpyruvate + erythrose-4P => chorismate (module M00022, complete in this genome)
1. Phosphoenolpyruvate + D-Erythrose 4-phosphate <=> 2-Dehydro-3-deoxy-D-arabino-heptonate 7-phosphate. Phosphoenolpyruvate + D-Erythrose 4-phosphate + H2O <=> 2-Dehydro-3-deoxy-D-arabino-heptonate 7-phosphate + Orthophosphate (R01826, EC 2.5.1.54). Catalysed by 3-deoxy-7-phosphoheptulonate synthase: L2BAMS1_00395.
2. 2-Dehydro-3-deoxy-D-arabino-heptonate 7-phosphate <=> 3-Dehydroquinate. 2-Dehydro-3-deoxy-D-arabino-heptonate 7-phosphate <=> 3-Dehydroquinate + Orthophosphate (R03083, EC 4.2.3.4). Catalysed by 3-dehydroquinate synthase: L2BAMS1_00382.
3. 3-Dehydroquinate <=> 3-Dehydroshikimate. 3-Dehydroquinate <=> 3-Dehydroshikimate + H2O (R03084, EC 4.2.1.10). Catalysed by 3-dehydroquinate dehydratase / shikimate dehydrogenase: L2BAMS1_00383.
4. 3-Dehydroshikimate <=> Shikimate. Shikimate + NADP+ <=> 3-Dehydroshikimate + NADPH + H+ (R02413, EC 1.1.1.25). Catalysed by 3-dehydroquinate dehydratase / shikimate dehydrogenase: L2BAMS1_00383.
5. Shikimate <=> Shikimate 3-phosphate. ATP + Shikimate <=> ADP + Shikimate 3-phosphate (R02412, EC 2.7.1.71). Catalysed by shikimate kinase: L2BAMS1_00380.
6. Shikimate 3-phosphate <=> 5-O-(1-Carboxyvinyl)-3-phosphoshikimate. Phosphoenolpyruvate + Shikimate 3-phosphate <=> Orthophosphate + 5-O-(1-Carboxyvinyl)-3-phosphoshikimate (R03460, EC 2.5.1.19). Catalysed by 3-phosphoshikimate 1-carboxyvinyltransferase: L2BAMS1_00379.
7. 5-O-(1-Carboxyvinyl)-3-phosphoshikimate <=> Chorismate. 5-O-(1-Carboxyvinyl)-3-phosphoshikimate <=> Chorismate + Orthophosphate (R01714, EC 4.2.3.5). Catalysed by chorismate synthase: L2BAMS1_00381.

## Riboflavin biosynthesis, plants and bacteria, GTP => riboflavin/FMN/FAD (module M00125, partly present)
1. GTP <=> 2,5-Diamino-6-(5-phospho-D-ribosylamino)pyrimidin-4(3H)-one. GTP + 4 H2O <=> Formate + 2,5-Diamino-6-(5-phospho-D-ribosylamino)pyrimidin-4(3H)-one + 2 Orthophosphate (R00425, EC 3.5.4.25). Catalysed by 3,4-dihydroxy 2-butanone 4-phosphate synthase / GTP cyclohydrolase II: L2BAMS1_00771.
2. 2,5-Diamino-6-(5-phospho-D-ribosylamino)pyrimidin-4(3H)-one <=> 5-Amino-6-(5'-phosphoribosylamino)uracil. 2,5-Diamino-6-(5-phospho-D-ribosylamino)pyrimidin-4(3H)-one + H2O <=> 5-Amino-6-(5'-phosphoribosylamino)uracil + Ammonia (R03459, EC 3.5.4.26). Catalysed by diaminohydroxyphosphoribosylaminopyrimidine deaminase / 5-amino-6-(5-phosphoribosylamino)uracil reductase: L2BAMS1_00770.
3. 5-Amino-6-(5'-phosphoribosylamino)uracil <=> 5-Amino-6-(5'-phospho-D-ribitylamino)uracil. 5-Amino-6-(5'-phospho-D-ribitylamino)uracil + NADP+ <=> 5-Amino-6-(5'-phosphoribosylamino)uracil + NADPH + H+ (R03458, EC 1.1.1.193). Catalysed by diaminohydroxyphosphoribosylaminopyrimidine deaminase / 5-amino-6-(5-phosphoribosylamino)uracil reductase: L2BAMS1_00770.
4. 5-Amino-6-(5'-phospho-D-ribitylamino)uracil <=> 5-Amino-6-(1-D-ribitylamino)uracil. Reaction R07280. No gene is listed for this step.
5. New starting compound: D-Ribulose 5-phosphate <=> L-3,4-Dihydroxybutan-2-one 4-phosphate. D-Ribulose 5-phosphate <=> L-3,4-Dihydroxybutan-2-one 4-phosphate + Formate (R07281, EC 4.1.99.12). Catalysed by 3,4-dihydroxy 2-butanone 4-phosphate synthase / GTP cyclohydrolase II: L2BAMS1_00771.
6. 5-Amino-6-(1-D-ribitylamino)uracil + L-3,4-Dihydroxybutan-2-one 4-phosphate <=> 6,7-Dimethyl-8-(D-ribityl)lumazine. 5-Amino-6-(1-D-ribitylamino)uracil + L-3,4-Dihydroxybutan-2-one 4-phosphate <=> 6,7-Dimethyl-8-(D-ribityl)lumazine + 2 H2O + Orthophosphate (R04457, EC 2.5.1.78). Catalysed by 6,7-dimethyl-8-ribityllumazine synthase: L2BAMS1_00772.
7. 6,7-Dimethyl-8-(D-ribityl)lumazine <=> Riboflavin. 2 6,7-Dimethyl-8-(D-ribityl)lumazine <=> Riboflavin + 5-Amino-6-(1-D-ribitylamino)uracil (R00066, EC 2.5.1.9). Catalysed by riboflavin synthase: L2BAMS1_00419.
8. Riboflavin <=> FMN. ATP + Riboflavin <=> ADP + FMN (R00549, EC 2.7.1.26). Catalysed by riboflavin kinase / FMN adenylyltransferase: L2BAMS1_00094.
9. FMN <=> FAD. ATP + FMN <=> Diphosphate + FAD (R00161, EC 2.7.7.2). Catalysed by riboflavin kinase / FMN adenylyltransferase: L2BAMS1_00094.

## C5 isoprenoid biosynthesis, non-mevalonate pathway (module M00096, partly present)
1. D-Glyceraldehyde 3-phosphate + Pyruvate <=> 1-Deoxy-D-xylulose 5-phosphate. Pyruvate + D-Glyceraldehyde 3-phosphate <=> 1-Deoxy-D-xylulose 5-phosphate + CO2 (R05636, EC 2.2.1.7). Catalysed by 1-deoxy-D-xylulose-5-phosphate synthase: L2BAMS1_00341.
2. 1-Deoxy-D-xylulose 5-phosphate <=> 2-C-Methyl-D-erythritol 4-phosphate. 2-C-Methyl-D-erythritol 4-phosphate + NADP+ <=> 1-Deoxy-D-xylulose 5-phosphate + NADPH + H+ (R05688, EC 1.1.1.267). Catalysed by 1-deoxy-D-xylulose-5-phosphate reductoisomerase: L2BAMS1_00074.
3. 2-C-Methyl-D-erythritol 4-phosphate <=> 4-(Cytidine 5'-diphospho)-2-C-methyl-D-erythritol. 2-C-Methyl-D-erythritol 4-phosphate + CTP <=> 4-(Cytidine 5'-diphospho)-2-C-methyl-D-erythritol + Diphosphate (R05633, EC 2.7.7.60). Catalysed by 2-C-methyl-D-erythritol 4-phosphate cytidylyltransferase: L2BAMS1_00481.
4. 4-(Cytidine 5'-diphospho)-2-C-methyl-D-erythritol <=> 2-Phospho-4-(cytidine 5'-diphospho)-2-C-methyl-D-erythritol. 4-(Cytidine 5'-diphospho)-2-C-methyl-D-erythritol + ATP <=> 2-Phospho-4-(cytidine 5'-diphospho)-2-C-methyl-D-erythritol + ADP (R05634, EC 2.7.1.148). Catalysed by 4-diphosphocytidyl-2-C-methyl-D-erythritol kinase: L2BAMS1_00853.
5. 2-Phospho-4-(cytidine 5'-diphospho)-2-C-methyl-D-erythritol <=> 2-C-Methyl-D-erythritol 2,4-cyclodiphosphate. 2-Phospho-4-(cytidine 5'-diphospho)-2-C-methyl-D-erythritol <=> 2-C-Methyl-D-erythritol 2,4-cyclodiphosphate + CMP (R05637, EC 4.6.1.12). Catalysed by 2-C-methyl-D-erythritol 2,4-cyclodiphosphate synthase: L2BAMS1_00452.
6. 2-C-Methyl-D-erythritol 2,4-cyclodiphosphate <=> 1-Hydroxy-2-methyl-2-butenyl 4-diphosphate. 2-C-Methyl-D-erythritol 2,4-cyclodiphosphate + 2 Reduced ferredoxin <=> 1-Hydroxy-2-methyl-2-butenyl 4-diphosphate + H2O + 2 Oxidized ferredoxin (R08689, EC 1.17.7.1). Catalysed by (E)-4-hydroxy-3-methylbut-2-enyl-diphosphate synthase: L2BAMS1_00059. Alternatively: 1-Hydroxy-2-methyl-2-butenyl 4-diphosphate + H2O + Oxidized flavodoxin <=> 2-C-Methyl-D-erythritol 2,4-cyclodiphosphate + Reduced flavodoxin (R10859, EC 1.17.7.3). Catalysed by (E)-4-hydroxy-3-methylbut-2-enyl-diphosphate synthase: L2BAMS1_00059.
7. 1-Hydroxy-2-methyl-2-butenyl 4-diphosphate <=> Isopentenyl diphosphate. 1-Hydroxy-2-methyl-2-butenyl 4-diphosphate + 2 Reduced ferredoxin + 2 H+ <=> Isopentenyl diphosphate + 2 Oxidized ferredoxin + H2O (R05884, EC 1.17.7.4). Catalysed by 4-hydroxy-3-methylbut-2-en-1-yl diphosphate reductase: L2BAMS1_00916.
8. Isopentenyl diphosphate <=> Dimethylallyl diphosphate. Reaction R01123. No gene is listed for this step.

## Lysine biosynthesis, DAP aminotransferase pathway, aspartate => lysine (module M00527, partly present)
1. L-Aspartate <=> 4-Phospho-L-aspartate. ATP + L-Aspartate <=> ADP + 4-Phospho-L-aspartate (R00480, EC 2.7.2.4). Catalysed by aspartate kinase: L2BAMS1_00375.
2. 4-Phospho-L-aspartate <=> L-Aspartate 4-semialdehyde. L-Aspartate 4-semialdehyde + Orthophosphate + NADP+ <=> 4-Phospho-L-aspartate + NADPH + H+ (R02291, EC 1.2.1.11). Catalysed by aspartate-semialdehyde dehydrogenase: L2BAMS1_00376.
3. L-Aspartate 4-semialdehyde <=> (2S,4S)-4-Hydroxy-2,3,4,5-tetrahydrodipicolinate. L-Aspartate 4-semialdehyde + Pyruvate <=> (2S,4S)-4-Hydroxy-2,3,4,5-tetrahydrodipicolinate + H2O (R10147, EC 4.3.3.7). Catalysed by 4-hydroxy-tetrahydrodipicolinate synthase: L2BAMS1_00374.
4. (2S,4S)-4-Hydroxy-2,3,4,5-tetrahydrodipicolinate <=> 2,3,4,5-Tetrahydrodipicolinate. 2,3,4,5-Tetrahydrodipicolinate + NAD+ + H2O <=> (2S,4S)-4-Hydroxy-2,3,4,5-tetrahydrodipicolinate + NADH + H+ (R04198, EC 1.17.1.8). Catalysed by 4-hydroxy-tetrahydrodipicolinate reductase: L2BAMS1_00377. Alternatively: 2,3,4,5-Tetrahydrodipicolinate + NADP+ + H2O <=> (2S,4S)-4-Hydroxy-2,3,4,5-tetrahydrodipicolinate + NADPH + H+ (R04199, EC 1.17.1.8). Catalysed by 4-hydroxy-tetrahydrodipicolinate reductase: L2BAMS1_00377.
5. 2,3,4,5-Tetrahydrodipicolinate <=> LL-2,6-Diaminoheptanedioate. LL-2,6-Diaminoheptanedioate + 2-Oxoglutarate <=> 2,3,4,5-Tetrahydrodipicolinate + L-Glutamate + H2O (R07613, EC 2.6.1.83). Catalysed by LL-diaminopimelate aminotransferase: L2BAMS1_00404.
6. LL-2,6-Diaminoheptanedioate <=> meso-2,6-Diaminoheptanedioate (R02735, EC 5.1.1.7). Catalysed by diaminopimelate epimerase: L2BAMS1_00448.
7. meso-2,6-Diaminoheptanedioate <=> L-Lysine. Reaction R00451. No gene is listed for this step.

## Trehalose biosynthesis, D-glucose-1P => trehalose (module M00565, partly present)
1. D-Glucose 1-phosphate <=> ADP-glucose. ATP + D-Glucose 1-phosphate <=> Diphosphate + ADP-glucose (R00948, EC 2.7.7.27). Catalysed by glucose-1-phosphate adenylyltransferase: L2BAMS1_00513.
2. ADP-glucose <=> Amylose. ADP-glucose + Amylose <=> ADP + Amylose (R02421, EC 2.4.1.21). Catalysed by starch synthase: L2BAMS1_00846.
3. Amylose <=> Starch (R02110, EC 2.4.1.18). Catalysed by 1,4-alpha-glucan branching enzyme: L2BAMS1_00925.
4. Starch <=> Maltodextrin. Starch + n H2O <=> (n+1) Maltodextrin (R11261, EC 3.2.1.68). Catalysed by isoamylase: L2BAMS1_00044.
5. Maltodextrin <=> 1-alpha-D-[(1->4)-alpha-D-Glucosyl](n-1)-alpha-D-glucopyranoside. Reaction R01824. No gene is listed for this step.
6. 1-alpha-D-[(1->4)-alpha-D-Glucosyl](n-1)-alpha-D-glucopyranoside <=> alpha,alpha-Trehalose. Reaction R11256. No gene is listed for this step.

## C10-C20 isoprenoid biosynthesis, bacteria (module M00364, partly present)
1. Dimethylallyl diphosphate + Isopentenyl diphosphate <=> Geranyl diphosphate. Dimethylallyl diphosphate + Isopentenyl diphosphate <=> Diphosphate + Geranyl diphosphate (R01658, EC 2.5.1.1). Catalysed by geranylgeranyl diphosphate synthase, type II: L2BAMS1_00658.
2. Geranyl diphosphate + Isopentenyl diphosphate <=> trans,trans-Farnesyl diphosphate. Geranyl diphosphate + Isopentenyl diphosphate <=> Diphosphate + trans,trans-Farnesyl diphosphate (R02003, EC 2.5.1.10). Catalysed by geranylgeranyl diphosphate synthase, type II: L2BAMS1_00658.
3. trans,trans-Farnesyl diphosphate + Isopentenyl diphosphate <=> Geranylgeranyl diphosphate. trans,trans-Farnesyl diphosphate + Isopentenyl diphosphate <=> Diphosphate + Geranylgeranyl diphosphate (R02061, EC 2.5.1.29). Catalysed by geranylgeranyl diphosphate synthase, type II: L2BAMS1_00658.

## Further reactions
- trans-Anhydromevalonate 5-phosphate <=> Isopentenyl phosphate. trans-Anhydromevalonate 5-phosphate <=> Isopentenyl phosphate + CO2 (R12895, EC 4.1.1.126). Catalysed by flavin prenyltransferase: L2BAMS1_00223.
- Glycine <=> L-Serine. 5,10-Methylenetetrahydrofolate + Glycine + H2O <=> Tetrahydrofolate + L-Serine (R00945, EC 2.1.2.1). Catalysed by glycine hydroxymethyltransferase: L2BAMS1_00450.
- Glycine <=> Ammonia. Glycine + Tetrahydrofolate + NAD+ <=> 5,10-Methylenetetrahydrofolate + Ammonia + CO2 + NADH + H+ (R01221, EC 1.4.1.27). Catalysed by dihydrolipoyl dehydrogenase: L2BAMS1_00584; glycine cleavage system H protein: L2BAMS1_00287.
- Demethylmenaquinol <=> Menaquinol. Demethylmenaquinol + S-Adenosyl-L-methionine <=> Menaquinol + S-Adenosyl-L-homocysteine (R09736, EC 2.1.1.163). Catalysed by demethylmenaquinone methyltransferase / 2-methoxy-6-polyprenyl-1,4-benzoquinol methylase: L2BAMS1_00446.
- 4-Hydroxybenzoate + all-trans-Polyprenyl diphosphate <=> 4-Hydroxy-3-polyprenylbenzoate. all-trans-Polyprenyl diphosphate + 4-Hydroxybenzoate <=> 4-Hydroxy-3-polyprenylbenzoate + Diphosphate (R05000, EC 2.5.1.39). Catalysed by 4-hydroxybenzoate polyprenyltransferase: L2BAMS1_00222.
- 4-Hydroxy-3-polyprenylbenzoate <=> 2-Polyprenylphenol. 2-Polyprenylphenol + CO2 <=> 4-Hydroxy-3-polyprenylbenzoate (R04985, EC 4.1.1.98). Catalysed by flavin prenyltransferase: L2BAMS1_00223.
- 2-Methoxy-6-all-trans-polyprenyl-1,4-benzoquinol <=> 5-Methoxy-2-methyl-3-(all-trans-polyprenyl)benzene-1,4-diol. S-Adenosyl-L-methionine + 2-Methoxy-6-all-trans-polyprenyl-1,4-benzoquinol <=> S-Adenosyl-L-homocysteine + 5-Methoxy-2-methyl-3-(all-trans-polyprenyl)benzene-1,4-diol (R09737, EC 2.1.1.201). Catalysed by demethylmenaquinone methyltransferase / 2-methoxy-6-polyprenyl-1,4-benzoquinol methylase: L2BAMS1_00446.
- D-Mannose 6-phosphate <=> D-Mannose 1-phosphate (R01818, EC 5.4.2.8). Catalysed by phosphomannomutase: L2BAMS1_00300.
- Anthraniloyl-CoA <=> 2-Methylquinolin-4-ol. Anthraniloyl-CoA + 2 Malonyl-CoA <=> 2-Methylquinolin-4-ol + 3 CO2 + 3 CoA (R12049, EC 2.3.1.-). Catalysed by acyl carrier protein: L2BAMS1_00241.
- Indoleglycerol phosphate <=> Indole. Indoleglycerol phosphate <=> Indole + D-Glyceraldehyde 3-phosphate (R02340, EC 4.2.1.20). Catalysed by tryptophan synthase alpha chain: L2BAMS1_00171; tryptophan synthase beta chain: L2BAMS1_00170.
- (S)-Malate <=> Oxaloacetate. (S)-Malate + NAD+ <=> Oxaloacetate + NADH + H+ (R00342, EC 1.1.1.37). Catalysed by malate dehydrogenase: L2BAMS1_00389.
- Indoleglycerol phosphate <=> L-Tryptophan. L-Serine + Indoleglycerol phosphate <=> L-Tryptophan + D-Glyceraldehyde 3-phosphate + H2O (R02722, EC 4.2.1.20). Catalysed by tryptophan synthase alpha chain: L2BAMS1_00171; tryptophan synthase beta chain: L2BAMS1_00170.
- Phenylpyruvate <=> L-Phenylalanine. L-Phenylalanine + 2-Oxoglutarate <=> Phenylpyruvate + L-Glutamate (R00694, EC 2.6.1.1). Catalysed by aspartate aminotransferase: L2BAMS1_00669.
- trans,trans-Farnesyl diphosphate <=> di-trans,poly-cis-Undecaprenyl diphosphate. trans,trans-Farnesyl diphosphate + 8 Isopentenyl diphosphate <=> di-trans,poly-cis-Undecaprenyl diphosphate + 8 Diphosphate (R06447, EC 2.5.1.31). Catalysed by undecaprenyl diphosphate synthase: L2BAMS1_00469.
- Acyl-carrier protein + Malonyl-CoA <=> Malonyl-[acyl-carrier protein]. Malonyl-CoA + Acyl-carrier protein <=> CoA + Malonyl-[acyl-carrier protein] (R01626, EC 2.3.1.39). Catalysed by [acyl-carrier-protein] S-malonyltransferase: L2BAMS1_00243.
- Acetyl-CoA <=> Malonyl-CoA. ATP + Acetyl-CoA + HCO3- <=> ADP + Orthophosphate + Malonyl-CoA (R00742, EC 6.4.1.2). Catalysed by acetyl-CoA carboxylase, biotin carboxylase subunit: L2BAMS1_00126; acetyl-CoA carboxylase carboxyl transferase subunit alpha: L2BAMS1_00270; acetyl-CoA carboxylase carboxyl transferase subunit beta: L2BAMS1_00298; acetyl-CoA carboxylase biotin carboxyl carrier protein: L2BAMS1_00125.
- Malonyl-CoA <=> Dodecanoyl-[acyl-carrier protein]. Malonyl-CoA + Acetyl-CoA <=> Dodecanoyl-[acyl-carrier protein] (R11671). Catalysed by 3-oxoacyl-[acyl-carrier protein] reductase: L2BAMS1_00242; enoyl-[acyl-carrier protein] reductase I: L2BAMS1_00105; [acyl-carrier-protein] S-malonyltransferase: L2BAMS1_00243.
- L-Aspartate <=> Oxaloacetate. L-Aspartate + 2-Oxoglutarate <=> Oxaloacetate + L-Glutamate (R00355, EC 2.6.1.1). Catalysed by aspartate aminotransferase: L2BAMS1_00669.
- Pyruvate <=> Phosphoenolpyruvate. ATP + Pyruvate <=> ADP + Phosphoenolpyruvate (R00200, EC 2.7.1.40). Catalysed by pyruvate kinase: L2BAMS1_00342.
- Pyruvate <=> Acetyl-CoA. Pyruvate + CoA + NAD+ <=> Acetyl-CoA + CO2 + NADH + H+ (R00209, EC 1.2.1.104). Catalysed by pyruvate dehydrogenase E1 component subunit alpha: L2BAMS1_00250; pyruvate dehydrogenase E1 component subunit beta: L2BAMS1_00251; dihydrolipoyl dehydrogenase: L2BAMS1_00584; pyruvate dehydrogenase E2 component (dihydrolipoyllysine-residue acetyltransferase): L2BAMS1_00252.
- Oxaloacetate <=> Phosphoenolpyruvate. GTP + Oxaloacetate <=> GDP + Phosphoenolpyruvate + CO2 (R00431, EC 4.1.1.32). Catalysed by phosphoenolpyruvate carboxykinase (GTP): L2BAMS1_00750.
- Oxaloacetate <=> Phosphoenolpyruvate. ITP + Oxaloacetate <=> IDP + Phosphoenolpyruvate + CO2 (R00726, EC 4.1.1.32). Catalysed by phosphoenolpyruvate carboxykinase (GTP): L2BAMS1_00750.
- 4-Coumarate <=> 4-Hydroxystyrene. 4-Coumarate <=> 4-Hydroxystyrene + CO2 (R02952, EC 4.1.1.102). Catalysed by flavin prenyltransferase: L2BAMS1_00223.
- L-Tyrosine <=> 3-(4-Hydroxyphenyl)pyruvate. L-Tyrosine + 2-Oxoglutarate <=> 3-(4-Hydroxyphenyl)pyruvate + L-Glutamate (R00734, EC 2.6.1.1). Catalysed by aspartate aminotransferase: L2BAMS1_00669.
- Dimethylallyl diphosphate <=> tRNA containing 6-isopentenyladenosine. Dimethylallyl diphosphate + tRNA adenine <=> Diphosphate + tRNA containing 6-isopentenyladenosine (R01122, EC 2.5.1.75). Catalysed by tRNA dimethylallyltransferase: L2BAMS1_00814.
- Dimethylallyl diphosphate <=> 1-Hydroxy-2-methyl-2-butenyl 4-diphosphate. Dimethylallyl diphosphate + 2 Oxidized ferredoxin + H2O <=> 1-Hydroxy-2-methyl-2-butenyl 4-diphosphate + 2 Reduced ferredoxin + 2 H+ (R08210, EC 1.17.7.4). Catalysed by 4-hydroxy-3-methylbut-2-en-1-yl diphosphate reductase: L2BAMS1_00916.
- 3-[(1-Carboxyvinyl)oxy]benzoate <=> 6-Amino-6-deoxyfutalosine. S-Adenosyl-L-methionine + 3-[(1-Carboxyvinyl)oxy]benzoate + H2O <=> 6-Amino-6-deoxyfutalosine + L-Methionine + HCO3- (R10667, EC 2.5.1.120). Catalysed by aminodeoxyfutalosine synthase: L2BAMS1_00444.
- Dehypoxanthine futalosine <=> Cyclic dehypoxanthine futalosine. Dehypoxanthine futalosine + S-Adenosyl-L-methionine <=> Cyclic dehypoxanthine futalosine + 5'-Deoxyadenosine + L-Methionine (R08588, EC 1.21.98.1). Catalysed by cyclic dehypoxanthinyl futalosine synthase: L2BAMS1_00815.
- L-Valine <=> 3-Methyl-2-oxobutanoic acid. L-Valine + H2O + NAD+ <=> 3-Methyl-2-oxobutanoic acid + Ammonia + NADH + H+ (R01434, EC 1.4.1.9). Catalysed by leucine dehydrogenase: L2BAMS1_00821.
- L-Isoleucine <=> (S)-3-Methyl-2-oxopentanoic acid. L-Isoleucine + NAD+ + H2O <=> (S)-3-Methyl-2-oxopentanoic acid + Ammonia + NADH + H+ (R02196, EC 1.4.1.9). Catalysed by leucine dehydrogenase: L2BAMS1_00821.
- 2-Oxoglutarate <=> Succinyl-CoA. 2-Oxoglutarate + CoA + NAD+ <=> Succinyl-CoA + CO2 + NADH + H+ (R08549, EC 1.2.1.105). Catalysed by 2-oxoglutarate dehydrogenase E1 component: L2BAMS1_00056; dihydrolipoyl dehydrogenase: L2BAMS1_00584; 2-oxoglutarate dehydrogenase E2 component (dihydrolipoamide succinyltransferase): L2BAMS1_00057, L2BAMS1_00414.
- Uroporphyrinogen I <=> Coproporphyrinogen I. Uroporphyrinogen I <=> Coproporphyrinogen I + 4 CO2 (R04972, EC 4.1.1.37). Catalysed by uroporphyrinogen decarboxylase: L2BAMS1_00791.
- Coproporphyrinogen III <=> Coproporphyrin III. Coproporphyrinogen III + 3 Oxygen <=> Coproporphyrin III + 3 Hydrogen peroxide (R04178, EC 1.3.3.15). Catalysed by protoporphyrinogen/coproporphyrinogen III oxidase: L2BAMS1_00789.
- 3-Phospho-D-glycerate <=> 3-Phospho-D-glyceroyl phosphate. ATP + 3-Phospho-D-glycerate <=> ADP + 3-Phospho-D-glyceroyl phosphate (R01512, EC 2.7.2.3). Catalysed by phosphoglycerate kinase: L2BAMS1_00732.
- 2-Phospho-D-glycerate <=> Phosphoenolpyruvate. 2-Phospho-D-glycerate <=> Phosphoenolpyruvate + H2O (R00658, EC 4.2.1.11). Catalysed by enolase 1/2/3: L2BAMS1_00614.
- 2-Phospho-D-glycerate <=> 3-Phospho-D-glycerate (R01518, EC 5.4.2.11). Catalysed by 2,3-bisphosphoglycerate-dependent phosphoglycerate mutase: L2BAMS1_00762.
- CDP-diacylglycerol <=> Phosphatidylserine. CDP-diacylglycerol + L-Serine <=> CMP + Phosphatidylserine (R01800, EC 2.7.8.8). Catalysed by CDP-diacylglycerol---serine O-phosphatidyltransferase: L2BAMS1_00879.
- Phosphatidylserine <=> Phosphatidylethanolamine. Phosphatidylserine <=> Phosphatidylethanolamine + CO2 (R02055, EC 4.1.1.65). Catalysed by phosphatidylserine decarboxylase: L2BAMS1_00738.
- Phosphatidate <=> CDP-diacylglycerol. CTP + Phosphatidate <=> Diphosphate + CDP-diacylglycerol (R01799, EC 2.7.7.41). Catalysed by phosphatidate cytidylyltransferase: L2BAMS1_00470.
- Phosphatidate <=> 1-Acyl-sn-glycerol 3-phosphate. Phosphatidate + CoA <=> 1-Acyl-sn-glycerol 3-phosphate + Acyl-CoA (R02241, EC 2.3.1.51). Catalysed by 1-acyl-sn-glycerol-3-phosphate acyltransferase: L2BAMS1_00472, L2BAMS1_00823.
- ADP <=> ATP. ATP + NDP <=> ADP + Nucleoside triphosphate (R00331, EC 2.7.4.6). Catalysed by nucleoside-diphosphate kinase: L2BAMS1_00525.
- sn-Glycerol 3-phosphate <=> Glycerone phosphate. sn-Glycerol 3-phosphate + NAD+ <=> Glycerone phosphate + NADH + H+ (R00842, EC 1.1.1.94). Catalysed by glycerol-3-phosphate dehydrogenase (NAD(P)+): L2BAMS1_00754.
- sn-Glycerol 3-phosphate <=> Glycerone phosphate. sn-Glycerol 3-phosphate + NADP+ <=> Glycerone phosphate + NADPH + H+ (R00844, EC 1.1.1.94). Catalysed by glycerol-3-phosphate dehydrogenase (NAD(P)+): L2BAMS1_00754.
- D-Ribulose 5-phosphate <=> D-Xylulose 5-phosphate (R01529, EC 5.1.3.1). Catalysed by ribulose-phosphate 3-epimerase: L2BAMS1_00123.
- 2-Polyprenyl-6-methoxy-1,4-benzoquinone <=> 2-Polyprenyl-3-methyl-6-methoxy-1,4-benzoquinone. 2-Polyprenyl-6-methoxy-1,4-benzoquinone + S-Adenosyl-L-methionine <=> 2-Polyprenyl-3-methyl-6-methoxy-1,4-benzoquinone + S-Adenosyl-L-homocysteine (R08774). Catalysed by demethylmenaquinone methyltransferase / 2-methoxy-6-polyprenyl-1,4-benzoquinol methylase: L2BAMS1_00446.
- D-Fructose 6-phosphate <=> D-Fructose 1,6-bisphosphate. ATP + D-Fructose 6-phosphate <=> ADP + D-Fructose 1,6-bisphosphate (R00756, EC 2.7.1.11). Catalysed by 6-phosphofructokinase 1: L2BAMS1_00206.
- D-Fructose 1,6-bisphosphate <=> Glycerone phosphate + D-Glyceraldehyde 3-phosphate (R01068, EC 4.1.2.13). Catalysed by fructose-bisphosphate aldolase, class I: L2BAMS1_00218.
- D-Glyceraldehyde 3-phosphate <=> Glycerone phosphate (R01015, EC 5.3.1.1). Catalysed by triosephosphate isomerase (TIM): L2BAMS1_00337.
- D-Glyceraldehyde 3-phosphate <=> 3-Phospho-D-glyceroyl phosphate. D-Glyceraldehyde 3-phosphate + Orthophosphate + NAD+ <=> 3-Phospho-D-glyceroyl phosphate + NADH + H+ (R01061, EC 1.2.1.12). Catalysed by glyceraldehyde 3-phosphate dehydrogenase (phosphorylating): L2BAMS1_00531.
- D-Glyceraldehyde 3-phosphate + D-Fructose 6-phosphate <=> D-Erythrose 4-phosphate + D-Xylulose 5-phosphate. D-Fructose 6-phosphate + D-Glyceraldehyde 3-phosphate <=> D-Erythrose 4-phosphate + D-Xylulose 5-phosphate (R01067, EC 2.2.1.1). Catalysed by transketolase: L2BAMS1_00797.
- D-Glyceraldehyde 3-phosphate + Sedoheptulose 7-phosphate <=> D-Xylulose 5-phosphate + D-Ribose 5-phosphate. Sedoheptulose 7-phosphate + D-Glyceraldehyde 3-phosphate <=> D-Ribose 5-phosphate + D-Xylulose 5-phosphate (R01641, EC 2.2.1.1). Catalysed by transketolase: L2BAMS1_00797.
- D-Ribose 5-phosphate <=> D-Ribulose 5-phosphate (R01056, EC 5.3.1.6). Catalysed by ribose 5-phosphate isomerase A: L2BAMS1_00216.
- D-Glyceraldehyde 3-phosphate + Sedoheptulose 7-phosphate <=> D-Erythrose 4-phosphate + D-Fructose 6-phosphate. Sedoheptulose 7-phosphate + D-Glyceraldehyde 3-phosphate <=> D-Erythrose 4-phosphate + D-Fructose 6-phosphate (R08575, EC 2.2.1.2). Catalysed by transaldolase: L2BAMS1_00318.
- D-Fructose 6-phosphate <=> D-Fructose 1,6-bisphosphate. Diphosphate + D-Fructose 6-phosphate <=> Orthophosphate + D-Fructose 1,6-bisphosphate (R00764, EC 2.7.1.90). Catalysed by diphosphate-dependent phosphofructokinase: L2BAMS1_00208.
- 2-Oxoadipate <=> Glutaryl-CoA. 2-Oxoadipate + CoA + NAD+ <=> Glutaryl-CoA + CO2 + NADH + H+ (R01933, EC 1.2.1.-). Catalysed by dihydrolipoyl dehydrogenase: L2BAMS1_00584; 2-oxoglutarate dehydrogenase E2 component (dihydrolipoamide succinyltransferase): L2BAMS1_00057, L2BAMS1_00414.
- Indole <=> L-Tryptophan. L-Serine + Indole <=> L-Tryptophan + H2O (R00674, EC 4.2.1.20). Catalysed by tryptophan synthase alpha chain: L2BAMS1_00171; tryptophan synthase beta chain: L2BAMS1_00170.
- L-Arginine <=> Agmatine. L-Arginine <=> Agmatine + CO2 (R00566, EC 4.1.1.19). Catalysed by arginine decarboxylase: L2BAMS1_00386.
- (S)-Malate <=> Fumarate. (S)-Malate <=> Fumarate + H2O (R01082, EC 4.2.1.2). Catalysed by fumarate hydratase, class II: L2BAMS1_00912.
- alpha-D-Glucose 6-phosphate <=> beta-D-Glucose 6-phosphate (R02739, EC 5.3.1.9). Catalysed by glucose-6-phosphate isomerase: L2BAMS1_00391.
- beta-D-Glucose 6-phosphate <=> D-Glucono-1,5-lactone 6-phosphate. beta-D-Glucose 6-phosphate + NADP+ <=> D-Glucono-1,5-lactone 6-phosphate + NADPH + H+ (R02736, EC 1.1.1.363, 1.1.1.49). Catalysed by glucose-6-phosphate 1-dehydrogenase: L2BAMS1_00186.
- D-Glucono-1,5-lactone 6-phosphate <=> 6-Phospho-D-gluconate. D-Glucono-1,5-lactone 6-phosphate + H2O <=> 6-Phospho-D-gluconate (R02035, EC 3.1.1.31). Catalysed by 6-phosphogluconolactonase: L2BAMS1_00187.
- 6-Phospho-D-gluconate <=> D-Ribulose 5-phosphate. 6-Phospho-D-gluconate + NADP+ <=> D-Ribulose 5-phosphate + CO2 + NADPH + H+ (R01528, EC 1.1.1.44). Catalysed by 6-phosphogluconate dehydrogenase: L2BAMS1_00066.
- 6-Phospho-D-gluconate <=> D-Ribulose 5-phosphate. 6-Phospho-D-gluconate + NAD+ <=> D-Ribulose 5-phosphate + CO2 + NADH + H+ (R10221, EC 1.1.1.343). Catalysed by 6-phosphogluconate dehydrogenase: L2BAMS1_00066.
- beta-D-Glucose 6-phosphate <=> D-Glucono-1,5-lactone 6-phosphate. beta-D-Glucose 6-phosphate + NAD+ <=> D-Glucono-1,5-lactone 6-phosphate + NADH + H+ (R10907, EC 1.1.1.363). Catalysed by glucose-6-phosphate 1-dehydrogenase: L2BAMS1_00186.
- alpha-D-Glucose 6-phosphate <=> beta-D-Fructose 6-phosphate (R02740, EC 5.3.1.9). Catalysed by glucose-6-phosphate isomerase: L2BAMS1_00391.
- alpha-D-Glucose 6-phosphate <=> D-Fructose 6-phosphate (R13199, EC 5.3.1.9). Catalysed by glucose-6-phosphate isomerase: L2BAMS1_00391.
- D-Glucose 6-phosphate <=> D-Fructose 6-phosphate (R00771, EC 5.3.1.9). Catalysed by glucose-6-phosphate isomerase: L2BAMS1_00391.
- Starch <=> D-Glucose 1-phosphate. Starch + Orthophosphate <=> Amylose + D-Glucose 1-phosphate (R02111, EC 2.4.1.1). Catalysed by glycogen phosphorylase: L2BAMS1_00253; 4-alpha-glucanotransferase: L2BAMS1_00088.
- Succinate <=> Succinyl-CoA. ATP + Succinate + CoA <=> ADP + Orthophosphate + Succinyl-CoA (R00405, EC 6.2.1.5). Catalysed by succinyl-CoA synthetase alpha subunit: L2BAMS1_00875; succinyl-CoA synthetase beta subunit: L2BAMS1_00874.
- Succinate <=> Fumarate. Quinone + Succinate <=> Hydroquinone + Fumarate (R02164, EC 1.3.5.1). Catalysed by succinate dehydrogenase flavoprotein subunit: L2BAMS1_00619; succinate dehydrogenase iron-sulfur subunit: L2BAMS1_00618; succinate dehydrogenase cytochrome b subunit: L2BAMS1_00620.
- Fe-coproporphyrin III <=> Coproporphyrin III. Fe-coproporphyrin III + 2 H+ <=> Coproporphyrin III + Fe2+ (R11329, EC 4.99.1.9). Catalysed by protoporphyrin/coproporphyrin ferrochelatase: L2BAMS1_00509.
- Aminofructose 6-phosphate <=> Iminoerythrose 4-phosphate. Aminofructose 6-phosphate + D-Ribose 5-phosphate <=> Iminoerythrose 4-phosphate + Sedoheptulose 7-phosphate (R06590, EC 2.2.1.1). Catalysed by transketolase: L2BAMS1_00797.
- AMP <=> ADP. ATP + AMP <=> 2 ADP (R00127, EC 2.7.4.3). Catalysed by adenylate kinase: L2BAMS1_00130.
- Xanthosine 5'-phosphate <=> Xanthosine. Xanthosine 5'-phosphate + H2O <=> Xanthosine + Orthophosphate (R02719, EC 3.1.3.5). Catalysed by 5'/3'-nucleotidase: L2BAMS1_00221.
- L-Leucine <=> 4-Methyl-2-oxopentanoate. L-Leucine + H2O + NAD+ <=> 4-Methyl-2-oxopentanoate + Ammonia + NADH + H+ (R01088, EC 1.4.1.9). Catalysed by leucine dehydrogenase: L2BAMS1_00821.
- Apo-[acyl-carrier protein] <=> Acyl-carrier protein. CoA + Apo-[acyl-carrier protein] <=> Adenosine 3',5'-bisphosphate + Acyl-carrier protein (R01625, EC 2.7.8.7). Catalysed by holo-[acyl-carrier protein] synthase: L2BAMS1_00101.
- 2-Octaprenyl-6-methoxy-1,4-benzoquinone <=> 2-Octaprenyl-3-methyl-6-methoxy-1,4-benzoquinone. 2-Octaprenyl-6-methoxy-1,4-benzoquinone + S-Adenosyl-L-methionine <=> 2-Octaprenyl-3-methyl-6-methoxy-1,4-benzoquinone + S-Adenosyl-L-homocysteine (R04990). Catalysed by demethylmenaquinone methyltransferase / 2-methoxy-6-polyprenyl-1,4-benzoquinol methylase: L2BAMS1_00446.
- (S)-3-Methyl-2-oxopentanoic acid + Enzyme N6-(lipoyl)lysine <=> [Dihydrolipoyllysine-residue (2-methylpropanoyl)transferase] S-(2-methylbutanoyl)dihydrolipoyllysine + CO2 (R04225, EC 1.2.4.4). Catalysed by 2-oxoisovalerate dehydrogenase E1 component: L2BAMS1_00351.
- Enzyme N6-(dihydrolipoyl)lysine + NAD+ <=> Enzyme N6-(lipoyl)lysine + NADH + H+ (R07618, EC 1.8.1.4). Catalysed by dihydrolipoyl dehydrogenase: L2BAMS1_00584.

## Other genes on the map
- L2BAMS1_00862: putative glycerol-3-phosphate acyltransferase PlsX [K03621; EC 2.3.1.274]

## Modules complete in this genome
- Shikimate pathway, phosphoenolpyruvate + erythrose-4P => chorismate (M00022)
- Heme biosynthesis, plants and bacteria, glutamate => heme (M00121)

## Related pathways
- Glycolysis / Gluconeogenesis; Citrate cycle (TCA cycle); Pentose phosphate pathway; Mycolic acid biosynthesis; Ubiquinone and other terpenoid-quinone biosynthesis; Purine metabolism; Alanine, aspartate and glutamate metabolism; Glycine, serine and threonine metabolism; Monobactam biosynthesis; Cysteine and methionine metabolism; Valine, leucine and isoleucine degradation; Valine, leucine and isoleucine biosynthesis; Lysine biosynthesis; Phenylalanine, tyrosine and tryptophan biosynthesis; Starch and sucrose metabolism; Glycerophospholipid metabolism; Glyoxylate and dicarboxylate metabolism; Riboflavin metabolism; Pantothenate and CoA biosynthesis; Porphyrin metabolism; Terpenoid backbone biosynthesis
